Pentose and glucuronate interconversions in an organism or community that the file does not name
Subsystem of SRR9275225.asm1 (Gibbons-Lab/2021_microbiome_course_data), a genome-scale metabolic model of an organism or community that the file does not name. It holds 6 reactions and 3 genes.
The model file names no subsystems; reactions are grouped by the subsystem or pathway that their identifiers have in BiGG, VMH, KEGG or MetaCyc, so a group may be only a fragment of its pathway.

- Alpha-L-Arabinan (3 subunits) + 2 H2O => 3 L-Arabinose in the extracellular space. Alpha-N-arabinofuranosidase, encoded by k141_35_44. MetaNetX MNXR95166.
- D-Arabitol [extracellular space] + H+ [extracellular space] => D-Arabitol [cytosol] + H+ [cytosol]. D-arabinitol transport in via proton symporter, encoded by k141_24_159. MetaNetX MNXR95189.
- D-Arabitol + NAD+ <=> H+ + NADH + D-Xylulose in the cytosol. D-arabitol dehydrogenase (EC 1.1.1.11), no gene assigned. Rhea 17921, 17922; KEGG R05604; MetaNetX MNXR95188.
- L-Arabinose + H+ + NADPH => L Arabinitol + NADP+ in the cytosol. Arabinose reductase (EC 1.1.1.2, 1.1.1.21), encoded by k141_45_45. MetaNetX MNXR95911.
- H+ [extracellular space] + Ribitol [extracellular space] => H+ [cytosol] + Ribitol [cytosol]. Ribitol transport in via proton symporter, encoded by k141_24_159. MetaNetX MNXR104121.
- NAD+ + Ribitol <=> H+ + NADH + D-Ribulose in the cytosol. Ribitol dehydrogenase (EC 1.1.1.56), no gene assigned. Rhea 20053, 20054; KEGG R01895; MetaNetX MNXR103437.